Generated from BioCyc Pathway/Genome Database (bioasp/shogen): superpathway of methylglyoxal degradation
Organism: an organism or community that the file does not name
5 reactions.
The model file names no subsystems; reactions are grouped by the subsystem or pathway that their identifiers have in BiGG, VMH, KEGG or MetaCyc, so a group may be only a fragment of its pathway.

reaction | equation | compartment | EC | gene rule | PMID
RXN-8632 | (S)-propane-1,2-diol: C3H8O2 + NAD+: C21H26N7O14P2 ⇌ acetol: C3H6O2 + NADH: C21H27N7O14P2 + H+: H | CCO-CYTOSOL | - | - | -
aldose reductase (methylglyoxal) | acetol: C3H6O2 + NADP+: C21H25N7O17P3 ⇌ H+: H + methylglyoxal: C3H4O2 + NADPH: C21H26N7O17P3 | CCO-CYTOSOL | - | - | -
(R)-S-Lactoylglutathione methylglyoxal-lyase (isomerizing) | methylglyoxal: C3H4O2 + glutathione: C10H16N3O6S → S-lactoyl-glutathione: C13H20N3O8S | CCO-CYTOSOL | - | - | -
S-(2-Hydroxyacyl)glutathione hydrolase | S-lactoyl-glutathione: C13H20N3O8S + H2O: H2O → H+: H + glutathione: C10H16N3O6S + (R)-lactate: C3H5O3 | CCO-CYTOSOL | - | - | -
D-lactate dehydrogenase | an electron-transfer-related quinone: + (R)-lactate: C3H5O3 → an electron-transfer-related quinol: + pyruvate: C3H3O3 | CCO-CYTOSOL | - | - | -